One subsystem of Theobroma_cacao_SEED_model (dengxiao01/model_contorl), a genome-scale metabolic model of Theobroma cacao: 3 reactions and 2 genes.
The model file names no subsystems; reactions are grouped by the subsystem or pathway that their identifiers have in BiGG, VMH, KEGG or MetaCyc, so a group may be only a fragment of its pathway.

1. tetrahydropteroyltriglutamate methyltransferase, EC 2.1.1.14
   Homocysteine + 5-Methyltetrahydropteroyltri-L-glutamate <=> L-Methionine + H4PteGlu3  (cytosol_0)
   Genes: Thecc1EG041152t1 or Thecc1EG025862t2

2. tetrahydropteroyltriglutamate methyltransferase d0, EC 2.1.1.14
   Homocysteine + 5-Methyltetrahydropteroyltri-L-glutamate <=> L-Methionine + H4PteGlu3  (stroma_0)
   Genes: Thecc1EG041152t1 or Thecc1EG025862t2

3. tetrahydropteroyltriglutamate methyltransferase x0, EC 2.1.1.14
   Homocysteine + 5-Methyltetrahydropteroyltri-L-glutamate <=> L-Methionine + H4PteGlu3  (peroxisome_0)
   Genes: Thecc1EG041152t1 or Thecc1EG025862t2

Genes: Thecc1EG041152t1, Thecc1EG025862t2

Subsystem: L-methionine biosynthesis I